Path2Models BMID000000140837: Glucosinolate biosynthesis
Organism: Brucella abortus (strain S19)
3 reactions and 2 genes.
The model assigns no subsystems; reactions are grouped by the KEGG pathway of their KEGG reaction, so a group may be only a fragment of its pathway. Arrows are two-way because the pipeline did not curate directions.

1. L-Valine:2-oxoglutarate aminotransferase (MNXR32586_i), EC 2.6.1.42, 2.6.1.6
   3-methyl-2-oxobutanoate + L-glutamate ⇌ L-valine zwitterion + 2-oxoglutarate  (intracellular)
   Genes: BAbS19_II05380 or MetaCyc_GHI6_2580_MONOMER

2. L-Isoleucine:2-oxoglutarate aminotransferase (MNXR31743_i), EC 2.6.1.42, 2.6.1.67
   2-oxoglutarate + L-isoleucine zwitterion ⇌ (S)-3-methyl-2-oxovalerate + L-glutamate  (intracellular)
   Genes: BAbS19_II05380 or MetaCyc_GHI6_2580_MONOMER

3. L-Leucine:2-oxoglutarate aminotransferase (MNXR31792_i), EC 2.6.1.42, 2.6.1.6, 2.6.1.67
   4-methyl-2-oxopentanoate + L-glutamate ⇌ L-leucine zwitterion + 2-oxoglutarate  (intracellular)
   Genes: BAbS19_II05380 or MetaCyc_GHI6_2580_MONOMER